SRR9206196.asm1 (Gibbons-Lab/2021_microbiome_course_data): Murein Biosynthesis
Organism: an organism or community that the file does not name
8 reactions and 5 genes.
The model file names no subsystems; reactions are grouped by the subsystem or pathway that their identifiers have in BiGG, VMH, KEGG or MetaCyc, so a group may be only a fragment of its pathway.

1. Murein polymerizing transglycosylase (MPTG)
   2 Undecaprenyl-diphospho-N-acetylmuramoyl-(N-acetylglucosamine)-L-ala-D-glu-meso-2,6-diaminopimeloyl-D-ala-D-ala [cytosol] → 2 H+ [cytosol] + Two linked disacharide pentapeptide murein units (uncrosslinked, middle of chain) [periplasm] + 2 Undecaprenyl diphosphate [cytosol]
   Genes: k141_164_23 or k141_251_414 or k141_28_11 or (k141_164_23 and k141_28_11) or (k141_251_414 and k141_28_11)

2. Murein crosslinking transpeptidase 1A:(A2pm->D-ala) (periplasm) (MCTP1App)
   Two linked disacharide pentapeptide murein units (uncrosslinked, middle of chain) → D-Alanine + Two disacharide linked murein units, pentapeptide crosslinked tetrapeptide (A2pm->D-ala) (middle of chain)  (periplasm)
   Genes: k141_251_414 or k141_271_58 or k141_28_10 or (k141_251_414 and k141_271_58)

3. Murein L,D-carboxypeptidase (murein5px4p) (periplasm) (MLDCP1App), EC 3.4.17.13
   H2O + Two disacharide linked murein units, pentapeptide crosslinked tetrapeptide (A2pm->D-ala) (middle of chain) → D-Alanyl-D-alanine + Two disacharide linked murein units, tripeptide crosslinked tetrapeptide (A2pm->D-ala) (middle of chain)  (periplasm)

4. Murein crosslinking transpeptidase 1B:(A2pm->A2pm) (periplasm) (MCTP1Bpp)
   Two linked disacharide pentapeptide murein units (uncrosslinked, middle of chain) → D-Alanyl-D-alanine + Two disacharide linked murein units, pentapeptide corsslinked tripeptide (A2pm->A2pm) (middle of chain)  (periplasm)
   Genes: k141_251_414 or k141_271_58 or k141_28_10

5. Murein L,D-carboxypeptidase (murein5px3p) (periplasm) (MLDCP3App), EC 3.4.17.13
   H2O + Two disacharide linked murein units, pentapeptide corsslinked tripeptide (A2pm->A2pm) (middle of chain) → D-Alanyl-D-alanine + Two disacharide linked murein units, tripeptide crosslinked tripeptide (A2pm->A2pm) (middle of chain)  (periplasm)

6. Murein polymerizing transglycosylase 2 (three linked units) (MPTG2)
   Two linked disacharide pentapeptide murein units (uncrosslinked, middle of chain) [periplasm] + Undecaprenyl-diphospho-N-acetylmuramoyl-(N-acetylglucosamine)-L-ala-D-glu-meso-2,6-diaminopimeloyl-D-ala-D-ala [cytosol] → H+ [cytosol] + Three linked disacharide pentapeptide murein units (uncrosslinked, middle of chain) [periplasm] + Undecaprenyl diphosphate [cytosol]
   Genes: k141_164_23 or k141_251_414 or k141_28_11 or (k141_164_23 and k141_28_11) or (k141_251_414 and k141_28_11)

7. Murein crosslinking transpeptidase 1A:(A2pm->D-ala) (periplasm) (MCTP2App)
   Three linked disacharide pentapeptide murein units (uncrosslinked, middle of chain) → 2 D-Alanine + Three disacharide linked murein units (pentapeptide crosslinked tetrapeptide (A2pm->D-ala) tetrapeptide corsslinked tetrapeptide (A2pm->D-ala)) (middle of chain)  (periplasm)
   Genes: k141_251_414 or k141_271_58 or k141_28_10 or (k141_251_414 and k141_271_58)

8. Murein D,D-carboxypeptidase (murein5px4px4p) (periplasm) (MDDCP2pp), EC 3.4.16.4
   H2O + Three disacharide linked murein units (pentapeptide crosslinked tetrapeptide (A2pm->D-ala) tetrapeptide corsslinked tetrapeptide (A2pm->D-ala)) (middle of chain) → D-Alanine + Three disacharide linked murein units (tetrapeptide crosslinked tetrapeptide (A2pm->D-ala) & tetrapeptide corsslinked tetrapeptide (A2pm->D-ala)) (middle of chain)  (periplasm)